Quinolinate biosynthesis in Mycobacterium tuberculosis H37Rv
Subsystem of sMtb2.0 (guisantagui/thesisRepo), a genome-scale metabolic model of Mycobacterium tuberculosis H37Rv. It holds 3 reactions and 2 genes.

1. NADB2, EC 1.4.3.16
   L-Aspartate + Oxygen => Hydrogen peroxide + Iminoaspartate  (cytoplasm)
   Genes: nadB [Rv1595]

2. ISUCC
   H2O + Iminoaspartate => NH3 + Oxaloacetate  (cytoplasm)

3. NADA, EC 2.5.1.72
   Glycerone phosphate + Iminoaspartate => 2 H2O + Orthophosphate + Quinolinate  (cytoplasm)
   Genes: nadA [Rv1594]